One subsystem of EMBL GEMs Lactobacillus vaccinostercus DSM 20634, a genome-scale metabolic model of Lactobacillus vaccinostercus DSM 20634: 88 reactions and 29 genes.
The model file names no subsystems; reactions are grouped by the subsystem or pathway that their identifiers have in BiGG, VMH, KEGG or MetaCyc, so a group may be only a fragment of its pathway.

reaction | equation | compartment | EC | gene rule | PMID
1,2 diacylglycerol transport via flipping (periplasm to cytoplasm, n-C12:0) | 1,2-Diacyl-sn-glycerol (didodecanoyl, n-C12:0) [periplasm] -> 1,2-Diacyl-sn-glycerol (didodecanoyl, n-C12:0) [cytosol] | several | - | - | -
1,2 diacylglycerol transport via flipping (periplasm to cytoplasm, n-C14:0) | 1,2-Diacyl-sn-glycerol (ditetradecanoyl, n-C14:0) [periplasm] -> 1,2-Diacyl-sn-glycerol (ditetradecanoyl, n-C14:0) [cytosol] | several | - | - | -
1,2 diacylglycerol transport via flipping (periplasm to cytoplasm, n-C14:1) | 1,2-Diacyl-sn-glycerol (ditetradec-7-enoyl, n-C14:1) [periplasm] -> 1,2-Diacyl-sn-glycerol (ditetradec-7-enoyl, n-C14:1) [cytosol] | several | - | - | -
1,2 diacylglycerol transport via flipping (periplasm to cytoplasm, n-C16:0) | 1,2-Diacyl-sn-glycerol (dihexadecanoyl, n-C16:0) [periplasm] -> 1,2-Diacyl-sn-glycerol (dihexadecanoyl, n-C16:0) [cytosol] | several | - | - | -
1,2 diacylglycerol transport via flipping (periplasm to cytoplasm, n-C16:1) | 1,2-Diacyl-sn-glycerol (dihexadec-9-enoyl, n-C16:1) [periplasm] -> 1,2-Diacyl-sn-glycerol (dihexadec-9-enoyl, n-C16:1) [cytosol] | several | - | - | -
1,2 diacylglycerol transport via flipping (periplasm to cytoplasm, n-C18:0) | 1,2-Diacyl-sn-glycerol (dioctadecanoyl, n-C18:0) [periplasm] -> 1,2-Diacyl-sn-glycerol (dioctadecanoyl, n-C18:0) [cytosol] | several | - | - | -
1,2 diacylglycerol transport via flipping (periplasm to cytoplasm, n-C18:1) | 1,2-Diacyl-sn-glycerol (dioctadec-11-enoyl, n-C18:1) [periplasm] -> 1,2-Diacyl-sn-glycerol (dioctadec-11-enoyl, n-C18:1) [cytosol] | several | - | - | -
2-Acyl-sn-glycero-3-phosphoethanolamine (n-C12:0) transporter via facilitated diffusion (periplasm) | 2-Acyl-sn-glycero-3-phosphoethanolamine (n-C12:0) [periplasm] -> 2-Acyl-sn-glycero-3-phosphoethanolamine (n-C12:0) [cytosol] | several | - | - | -
2-Acyl-sn-glycero-3-phosphoethanolamine (n-C14:0) transporter via facilitated diffusion (periplasm) | 2-Acyl-sn-glycero-3-phosphoethanolamine (n-C14:0) [periplasm] -> 2-Acyl-sn-glycero-3-phosphoethanolamine (n-C14:0) [cytosol] | several | - | - | -
2-Acyl-sn-glycero-3-phosphoethanolamine (n-C14:1) transporter via facilitated diffusion (periplasm) | 2-Acyl-sn-glycero-3-phosphoethanolamine (n-C14:1) [periplasm] -> 2-Acyl-sn-glycero-3-phosphoethanolamine (n-C14:1) [cytosol] | several | - | - | -
2-Acyl-sn-glycero-3-phosphoethanolamine (n-C16:0) transporter via facilitated diffusion (periplasm) | 2-Acyl-sn-glycero-3-phosphoethanolamine (n-C16:0) [periplasm] -> 2-Acyl-sn-glycero-3-phosphoethanolamine (n-C16:0) [cytosol] | several | - | - | -
2-Acyl-sn-glycero-3-phosphoethanolamine (n-C16:1) transporter via facilitated diffusion (periplasm) | 2-Acyl-sn-glycero-3-phosphoethanolamine (n-C16:1) [periplasm] -> 2-Acyl-sn-glycero-3-phosphoethanolamine (n-C16:1) [cytosol] | several | - | - | -
2-Acyl-sn-glycero-3-phosphoethanolamine (n-C18:0) transporter via facilitated diffusion (periplasm) | 2-Acyl-sn-glycero-3-phosphoethanolamine (n-C18:0) [periplasm] -> 2-Acyl-sn-glycero-3-phosphoethanolamine (n-C18:0) [cytosol] | several | - | - | -
2-Acyl-sn-glycero-3-phosphoethanolamine (n-C18:1) transporter via facilitated diffusion (periplasm) | 2-Acyl-sn-glycero-3-phosphoethanolamine (n-C18:1) [periplasm] -> 2-Acyl-sn-glycero-3-phosphoethanolamine (n-C18:1) [cytosol] | several | - | - | -
2-Acyl-sn-glycero-3-phosphoglycerol (n-C14:0) transporter via facilitated diffusion (periplasm) | 2-Acyl-sn-glycero-3-phosphoglycerol (n-C14:0) [periplasm] -> 2-Acyl-sn-glycero-3-phosphoglycerol (n-C14:0) [cytosol] | several | - | - | -
2-Acyl-sn-glycero-3-phosphoglycerol (n-C14:1) transporter via facilitated diffusion (periplasm) | 2-Acyl-sn-glycero-3-phosphoglycerol (n-C14:1) [periplasm] -> 2-Acyl-sn-glycero-3-phosphoglycerol (n-C14:1) [cytosol] | several | - | - | -
2-Acyl-sn-glycero-3-phosphoglycerol (n-C16:0) transporter via facilitated diffusion (periplasm) | 2-Acyl-sn-glycero-3-phosphoglycerol (n-C16:0) [periplasm] -> 2-Acyl-sn-glycero-3-phosphoglycerol (n-C16:0) [cytosol] | several | - | - | -
2-Acyl-sn-glycero-3-phosphoglycerol (n-C16:1) transporter via facilitated diffusion (periplasm) | 2-Acyl-sn-glycero-3-phosphoglycerol (n-C16:1) [periplasm] -> 2-Acyl-sn-glycero-3-phosphoglycerol (n-C16:1) [cytosol] | several | - | - | -
2-Acyl-sn-glycero-3-phosphoglycerol (n-C18:0) transporter via facilitated diffusion (periplasm) | 2-Acyl-sn-glycero-3-phosphoglycerol (n-C18:0) [periplasm] -> 2-Acyl-sn-glycero-3-phosphoglycerol (n-C18:0) [cytosol] | several | - | - | -
2-Acyl-sn-glycero-3-phosphoglycerol (n-C18:1) transporter via facilitated diffusion (periplasm) | 2-Acyl-sn-glycero-3-phosphoglycerol (n-C18:1) [periplasm] -> 2-Acyl-sn-glycero-3-phosphoglycerol (n-C18:1) [cytosol] | several | - | - | -
2DHGLCNkt tpp | H+ [periplasm] + 2-Dehydro-D-gluconate [periplasm] -> H+ [cytosol] + 2-Dehydro-D-gluconate [cytosol] | several | - | - | -
3OXOADPt LPAREN pp RPAREN | H+ [periplasm] + 3-Oxoadipate [periplasm] <-> H+ [cytosol] + 3-Oxoadipate [cytosol] | several | - | - | -
4-hydroxybenzoaldehyde transport in via proton symport  (periplasm) | H+ [periplasm] + 4-Hydroxybenzaldehyde [periplasm] -> H+ [cytosol] + 4-Hydroxybenzaldehyde [cytosol] | several | - | - | -
4 hydroxyphenylacetate transport in via proton symport periplasm | H+ [periplasm] + 4-Hydroxyphenylacetate [periplasm] -> H+ [cytosol] + 4-Hydroxyphenylacetate [cytosol] | several | - | WP_057777094.1 or WP_057780427.1 | -
2-oxoglutarate reversible transport via symport (periplasm) | 2-Oxoglutarate [periplasm] + H+ [periplasm] <-> 2-Oxoglutarate [cytosol] + H+ [cytosol] | several | - | WP_057778680.1 | -
L-alanine transport in via proton symport (periplasm) | L-Alanine [periplasm] + H+ [periplasm] -> L-Alanine [cytosol] + H+ [cytosol] | several | - | WP_057778955.1 | -
L-arginine transport out via proton antiport (cytoplasm to periplasm) | L-Arginine [cytosol] + H+ [periplasm] -> H+ [cytosol] + L-Arginine [periplasm] | several | - | WP_057779243.1 | -
L-aspartate transport in via proton symport (periplasm) | L-Aspartate [periplasm] + H+ [periplasm] -> L-Aspartate [cytosol] + H+ [cytosol] | several | - | WP_057777990.1 | -
Beta-alanine transport in via proton symport (periplasm) | Beta-Alanine [periplasm] + H+ [periplasm] -> Beta-Alanine [cytosol] + H+ [cytosol] | several | - | WP_057778955.1 | -
Benzyl alcohol transport in via proton symport (periplasm) | H+ [periplasm] + Benzyl alcohol [periplasm] -> H+ [cytosol] + Benzyl alcohol [cytosol] | several | - | - | -
Calcium transport via ABC system (periplasm) | ATP [cytosol] + H2O [cytosol] + Calcium [periplasm] -> ADP [cytosol] + Calcium [cytosol] + H+ [cytosol] + Phosphate [cytosol] | several | 3.6.3.8 | WP_057777345.1 | -
Cellobiose transport via PEPPyr PTS | Phosphoenolpyruvate [cytosol] + Cellobiose [extracellular space] -> Pyruvate [cytosol] + 6pgg c [cytosol] | several | - | - | -
D-carnitine outward transport (H+ antiport) | D-Carnitine [periplasm] + H+ [periplasm] <-> D-Carnitine [cytosol] + H+ [cytosol] | several | - | WP_083483698.1 | -
L-carnitine outward transport (H+ antiport) | L-Carnitine [periplasm] + H+ [periplasm] <-> L-Carnitine [cytosol] + H+ [cytosol] | several | - | WP_083483698.1 | -
Carnitine/butyrobetaine antiporter (periplasm) | Gamma-butyrobetaine [cytosol] + L-Carnitine [periplasm] -> L-Carnitine [cytosol] + Gamma-butyrobetaine [periplasm] | several | - | - | -
Copper transport via ABC system (periplasm) | ATP [cytosol] + H2O [cytosol] + Cu2+ [periplasm] -> ADP [cytosol] + Cu2+ [cytosol] + H+ [cytosol] + Phosphate [cytosol] | several | 3.6.3.4 | WP_057778273.1 | -
L-cysteine uptake via ABC system (periplasm) | ATP [cytosol] + H2O [cytosol] + L-Cysteine [periplasm] -> ADP [cytosol] + L-Cysteine [cytosol] + H+ [cytosol] + Phosphate [cytosol] | several | 3.6.3.21 | WP_057778052.1 and WP_057778055.1 and WP_057779291.1 | -
D-alanine transport in via proton symport (periplasm) | D-Alanine [periplasm] + H+ [periplasm] -> D-Alanine [cytosol] + H+ [cytosol] | several | - | WP_057778955.1 | -
D-serine transport in via proton symport (periplasm) | H+ [periplasm] + D-Serine [periplasm] -> H+ [cytosol] + D-Serine [cytosol] | several | - | WP_057778955.1 | -
Formaldehyde transport via diffusion (periplasm) | Formaldehyde [periplasm] <-> Formaldehyde [cytosol] | several | - | none (spontaneous) | -
D-galactose transport in via proton symport (periplasm) | D-Galactose [periplasm] + H+ [periplasm] -> D-Galactose [cytosol] + H+ [cytosol] | several | - | WP_057779088.1 | -
D-glucose transport in via proton symport (periplasm) | D-Glucose [periplasm] + H+ [periplasm] -> D-Glucose [cytosol] + H+ [cytosol] | several | - | WP_057779088.1 | -
L-glutamate transport via proton symport, reversible (periplasm) | L-Glutamate [periplasm] + H+ [periplasm] <-> L-Glutamate [cytosol] + H+ [cytosol] | several | - | WP_057777990.1 | -
Glycerol transport via channel (periplasm) | Glycerol [cytosol] <-> Glycerol [periplasm] | several | - | none (spontaneous) | -
Glycine transport in via proton symport (periplasm) | Glycine [periplasm] + H+ [periplasm] -> Glycine [cytosol] + H+ [cytosol] | several | - | WP_057778955.1 | -
H2O transport via diffusion (periplasm) | H2O [periplasm] <-> H2O [cytosol] | several | - | WP_057778136.1 (can also be spontaneous) | -
Lactose transport via proton aniport (periplasm) | Lactose [cytosol] + H+ [periplasm] -> H+ [cytosol] + Lactose [periplasm] | several | - | WP_057780275.1 | -
NMN permease (periplasm) | NMN [periplasm] -> NMN [cytosol] | several | - | WP_057779897.1 | -
Phosphatidate transport via ABC system (n-C12:0, periplasm) | ATP [cytosol] + H2O [cytosol] + 1,2-didodecanoyl-sn-glycerol 3-phosphate [cytosol] -> ADP [cytosol] + H+ [cytosol] + Phosphate [cytosol] + 1,2-didodecanoyl-sn-glycerol 3-phosphate [periplasm] | several | - | WP_057779552.1 or WP_057780773.1 | -
Phosphatidate transport via ABC system (n-C14:0, periplasm) | ATP [cytosol] + H2O [cytosol] + 1,2-ditetradecanoyl-sn-glycerol 3-phosphate [cytosol] -> ADP [cytosol] + H+ [cytosol] + Phosphate [cytosol] + 1,2-ditetradecanoyl-sn-glycerol 3-phosphate [periplasm] | several | - | WP_057779552.1 or WP_057780773.1 | -
Phosphatidate transport via ABC system (n-C14:1, periplasm) | ATP [cytosol] + H2O [cytosol] + 1,2-ditetradec-7-enoyl-sn-glycerol 3-phosphate [cytosol] -> ADP [cytosol] + H+ [cytosol] + Phosphate [cytosol] + 1,2-ditetradec-7-enoyl-sn-glycerol 3-phosphate [periplasm] | several | - | WP_057779552.1 or WP_057780773.1 | -
Phosphatidate transport via ABC system (n-C16:0, periplasm) | ATP [cytosol] + H2O [cytosol] + 1,2-dihexadecanoyl-sn-glycerol 3-phosphate [cytosol] -> ADP [cytosol] + H+ [cytosol] + Phosphate [cytosol] + 1,2-dihexadecanoyl-sn-glycerol 3-phosphate [periplasm] | several | - | WP_057779552.1 or WP_057780773.1 | -
Phosphatidate transport via ABC system (n-C16:1, periplasm) | ATP [cytosol] + H2O [cytosol] + 1,2-dihexadec-9-enoyl-sn-glycerol 3-phosphate [cytosol] -> ADP [cytosol] + H+ [cytosol] + Phosphate [cytosol] + 1,2-dihexadec-9-enoyl-sn-glycerol 3-phosphate [periplasm] | several | - | WP_057779552.1 or WP_057780773.1 | -
Phosphatidate transport via ABC system (n-C18:0, periplasm) | ATP [cytosol] + H2O [cytosol] + 1,2-dioctadecanoyl-sn-glycerol 3-phosphate [cytosol] -> ADP [cytosol] + H+ [cytosol] + Phosphate [cytosol] + 1,2-dioctadecanoyl-sn-glycerol 3-phosphate [periplasm] | several | - | WP_057779552.1 or WP_057780773.1 | -
Phosphatidate transport via ABC system (n-C18:1, periplasm) | ATP [cytosol] + H2O [cytosol] + 1,2-dioctadec-11-enoyl-sn-glycerol 3-phosphate [cytosol] -> ADP [cytosol] + H+ [cytosol] + Phosphate [cytosol] + 1,2-dioctadec-11-enoyl-sn-glycerol 3-phosphate [periplasm] | several | - | WP_057779552.1 or WP_057780773.1 | -
Phosphatidylethanolamine transport via ABC system (n-C12:0, periplasm) | ATP [cytosol] + H2O [cytosol] + Phosphatidylethanolamine (didodecanoyl, n-C12:0) [cytosol] -> ADP [cytosol] + H+ [cytosol] + Phosphate [cytosol] + Phosphatidylethanolamine (didodecanoyl, n-C12:0) [periplasm] | several | - | WP_057779552.1 or WP_057780770.1 or WP_057780773.1 | -
Phosphatidylethanolamine transport via ABC system (n-C14:0, periplasm) | ATP [cytosol] + H2O [cytosol] + Phosphatidylethanolamine (ditetradecanoyl, n-C14:0) [cytosol] -> ADP [cytosol] + H+ [cytosol] + Phosphate [cytosol] + Phosphatidylethanolamine (ditetradecanoyl, n-C14:0) [periplasm] | several | - | WP_057779552.1 or WP_057780773.1 | -
Phosphatidylethanolamine transport via ABC system (n-C14:1, periplasm) | ATP [cytosol] + H2O [cytosol] + Phosphatidylethanolamine (ditetradec-7-enoyl, n-C14:1) [cytosol] -> ADP [cytosol] + H+ [cytosol] + Phosphate [cytosol] + Phosphatidylethanolamine (ditetradec-7-enoyl, n-C14:1) [periplasm] | several | - | WP_057779552.1 or WP_057780773.1 | -
Phosphatidylethanolamine transport via ABC system (n-C16:0, periplasm) | ATP [cytosol] + H2O [cytosol] + Phosphatidylethanolamine (dihexadecanoyl, n-C16:0) [cytosol] -> ADP [cytosol] + H+ [cytosol] + Phosphate [cytosol] + Phosphatidylethanolamine (dihexadecanoyl, n-C16:0) [periplasm] | several | - | WP_057779552.1 or WP_057780770.1 or WP_057780773.1 | -
Phosphatidylethanolamine transport via ABC system (n-C16:1, periplasm) | ATP [cytosol] + H2O [cytosol] + Phosphatidylethanolamine (dihexadec-9enoyl, n-C16:1) [cytosol] -> ADP [cytosol] + H+ [cytosol] + Phosphate [cytosol] + Phosphatidylethanolamine (dihexadec-9enoyl, n-C16:1) [periplasm] | several | - | WP_057779552.1 or WP_057780770.1 or WP_057780773.1 | -
Phosphatidylethanolamine transport via ABC system (n-C18:0, periplasm) | ATP [cytosol] + H2O [cytosol] + Phosphatidylethanolamine (dioctadecanoyl, n-C18:0) [cytosol] -> ADP [cytosol] + H+ [cytosol] + Phosphate [cytosol] + Phosphatidylethanolamine (dioctadecanoyl, n-C18:0) [periplasm] | several | - | WP_057779552.1 or WP_057780770.1 or WP_057780773.1 | -
Phosphatidylethanolamine transport via ABC system (n-C18:1, periplasm) | ATP [cytosol] + H2O [cytosol] + Phosphatidylethanolamine (dioctadec-11-enoyl, n-C18:1) [cytosol] -> ADP [cytosol] + H+ [cytosol] + Phosphate [cytosol] + Phosphatidylethanolamine (dioctadec-11-enoyl, n-C18:1) [periplasm] | several | - | WP_057779552.1 or WP_057780770.1 or WP_057780773.1 | -
Phosphatidylglycerol transport via ABC system (n-C12:0, periplasm) | ATP [cytosol] + H2O [cytosol] + Phosphatidylglycerol (didodecanoyl, n-C12:0) [cytosol] -> ADP [cytosol] + H+ [cytosol] + Phosphate [cytosol] + Phosphatidylglycerol (didodecanoyl, n-C12:0) [periplasm] | several | - | WP_057779552.1 or WP_057780773.1 | -
Phosphatidylglycerol transport via ABC system (n-C14:0, periplasm) | ATP [cytosol] + H2O [cytosol] + Phosphatidylglycerol (ditetradecanoyl, n-C14:0) [cytosol] -> ADP [cytosol] + H+ [cytosol] + Phosphate [cytosol] + Phosphatidylglycerol (ditetradecanoyl, n-C14:0) [periplasm] | several | - | WP_057779552.1 or WP_057780773.1 | -
Phosphatidylglycerol transport via ABC system (n-C14:1, periplasm) | ATP [cytosol] + H2O [cytosol] + Phosphatidylglycerol (ditetradec-7-enoyl, n-C14:1) [cytosol] -> ADP [cytosol] + H+ [cytosol] + Phosphate [cytosol] + Phosphatidylglycerol (ditetradec-7-enoyl, n-C14:1) [periplasm] | several | - | WP_057779552.1 or WP_057780773.1 | -
Phosphatidylglycerol transport via ABC system (n-C16:0, periplasm) | ATP [cytosol] + H2O [cytosol] + Phosphatidylglycerol (dihexadecanoyl, n-C16:0) [cytosol] -> ADP [cytosol] + H+ [cytosol] + Phosphate [cytosol] + Phosphatidylglycerol (dihexadecanoyl, n-C16:0) [periplasm] | several | - | WP_057779552.1 or WP_057780773.1 | -
Phosphatidylglycerol transport via ABC system (n-C16:1, periplasm) | ATP [cytosol] + H2O [cytosol] + Phosphatidylglycerol (dihexadec-9-enoyl, n-C16:1) [cytosol] -> ADP [cytosol] + H+ [cytosol] + Phosphate [cytosol] + Phosphatidylglycerol (dihexadec-9-enoyl, n-C16:1) [periplasm] | several | - | WP_057779552.1 or WP_057780773.1 | -
Phosphatidylglycerol transport via ABC system (n-C18:0, periplasm) | ATP [cytosol] + H2O [cytosol] + Phosphatidylglycerol (dioctadecanoyl, n-C18:0) [cytosol] -> ADP [cytosol] + H+ [cytosol] + Phosphate [cytosol] + Phosphatidylglycerol (dioctadecanoyl, n-C18:0) [periplasm] | several | - | WP_057779552.1 or WP_057780773.1 | -
Phosphatidylglycerol transport via ABC system (n-C18:1, periplasm) | ATP [cytosol] + H2O [cytosol] + Phosphatidylglycerol (dioctadec-11-enoyl, n-C18:1) [cytosol] -> ADP [cytosol] + H+ [cytosol] + Phosphate [cytosol] + Phosphatidylglycerol (dioctadec-11-enoyl, n-C18:1) [periplasm] | several | - | WP_057779552.1 or WP_057780773.1 | -
Phosphatidylglycerophosphate transport via ABC system (n-C12:0, periplasm) | ATP [cytosol] + H2O [cytosol] + Phosphatidylglycerophosphate (didodecanoyl, n-C12:0) [cytosol] -> ADP [cytosol] + H+ [cytosol] + Phosphate [cytosol] + Phosphatidylglycerophosphate (didodecanoyl, n-C12:0) [periplasm] | several | - | WP_057779552.1 or WP_057780770.1 or WP_057780773.1 | -
Phosphatidylglycerophosphate transport via ABC system (n-C14:0, periplasm) | ATP [cytosol] + H2O [cytosol] + Phosphatidylglycerophosphate (ditetradecanoyl, n-C14:0) [cytosol] -> ADP [cytosol] + H+ [cytosol] + Phosphate [cytosol] + Phosphatidylglycerophosphate (ditetradecanoyl, n-C14:0) [periplasm] | several | - | WP_057779552.1 or WP_057780773.1 | -
Phosphatidylglycerophosphate transport via ABC system (n-C16:0, periplasm) | ATP [cytosol] + H2O [cytosol] + Phosphatidylglycerophosphate (dihexadecanoyl, n-C16:0) [cytosol] -> ADP [cytosol] + H+ [cytosol] + Phosphate [cytosol] + Phosphatidylglycerophosphate (dihexadecanoyl, n-C16:0) [periplasm] | several | - | WP_057779552.1 or WP_057780770.1 or WP_057780773.1 | -
Phosphatidylglycerophosphate transport via ABC system (n-C16:1, periplasm) | ATP [cytosol] + H2O [cytosol] + Phosphatidylglycerophosphate (dihexadec-9-enoyl, n-C16:1) [cytosol] -> ADP [cytosol] + H+ [cytosol] + Phosphate [cytosol] + Phosphatidylglycerophosphate (dihexadec-9-enoyl, n-C16:1) [periplasm] | several | - | WP_057779552.1 or WP_057780770.1 or WP_057780773.1 | -
Phosphatidylglycerophosphate transport via ABC system (n-C18:0, periplasm) | ATP [cytosol] + H2O [cytosol] + Phosphatidylglycerophosphate (dioctadecanoyl, n-C18:0) [cytosol] -> ADP [cytosol] + H+ [cytosol] + Phosphate [cytosol] + Phosphatidylglycerophosphate (dioctadecanoyl, n-C18:0) [periplasm] | several | - | WP_057779552.1 or WP_057780770.1 or WP_057780773.1 | -
Phosphatidylglycerophosphate transport via ABC system (n-C18:1, periplasm) | ATP [cytosol] + H2O [cytosol] + Phosphatidylglycerophosphate (dioctadec-11-enoyl, n-C18:1) [cytosol] -> ADP [cytosol] + H+ [cytosol] + Phosphate [cytosol] + Phosphatidylglycerophosphate (dioctadec-11-enoyl, n-C18:1) [periplasm] | several | - | WP_057779552.1 or WP_057780770.1 or WP_057780773.1 | -
L-proline reversible transport via proton symport (periplasm) | H+ [periplasm] + L-Proline [periplasm] <-> H+ [cytosol] + L-Proline [cytosol] | several | - | WP_083483698.1 | -
Shikimate transport in via proton symport (periplasm) | H+ [periplasm] + Shikimate [periplasm] -> H+ [cytosol] + Shikimate [cytosol] | several | - | WP_057780754.1 | -
Spermidine transport out via proton antiport (periplasm) | Spermidine [cytosol] + H+ [periplasm] -> H+ [cytosol] + Spermidine [periplasm] | several | - | WP_057779193.1 and WP_057779206.1 | -
D-xylose transport in via proton symport (periplasm) | H+ [periplasm] + D-Xylose [periplasm] -> H+ [cytosol] + D-Xylose [cytosol] | several | - | WP_057778293.1 or WP_057778877.1 or WP_083483754.1 | -
L-xylulose transport in via proton symport (periplasm) | H+ [periplasm] + L-Xylulose [periplasm] -> H+ [cytosol] + L-Xylulose [cytosol] | several | - | - | -
L-arabinose transport via proton symport (periplasm) | L-Arabinose [periplasm] + H+ [periplasm] <-> L-Arabinose [cytosol] + H+ [cytosol] | several | - | WP_057778877.1 | -
L-arabinose transport via proton antiport (periplasm) | L-Arabinose [cytosol] + H+ [periplasm] -> H+ [cytosol] + L-Arabinose [periplasm] | several | - | WP_057780275.1 | -
D-arabinose transport via proton symport (periplasm) | H+ [periplasm] + D Arabinose [periplasm] -> H+ [cytosol] + D Arabinose [cytosol] | several | - | WP_057778877.1 | -
D-arabinose transport via proton antiport (periplasm) | H+ [periplasm] + D Arabinose [cytosol] -> H+ [cytosol] + D Arabinose [periplasm] | several | - | WP_057777678.1 or WP_057780275.1 | -
L-lysine transport in via proton symport (periplasm) | H+ [periplasm] + L-Lysine [periplasm] -> H+ [cytosol] + L-Lysine [cytosol] | several | - | WP_057778686.1 | -
L-lysine transport out via proton antiport (cytoplasm to periplasm) | L-Lysine [cytosol] + H+ [periplasm] -> H+ [cytosol] + L-Lysine [periplasm] | several | - | WP_057778083.1 or WP_057779243.1 | -
Melibiose transport in via symport (periplasm) | H+ [periplasm] + Melibiose [periplasm] -> H+ [cytosol] + Melibiose [cytosol] | several | - | WP_057779050.1 | -
Melibiose transport in via antiport (periplasm) | Melibiose [cytosol] + H+ [periplasm] -> H+ [cytosol] + Melibiose [periplasm] | several | - | WP_057780275.1 | -

Subsystem: Transport, Inner Membrane